A KEGG organism pathway
Organism: Peptoniphilus sp. GNH (Prokaryotes > Bacteria > other Bacillota > Peptoniphilus)
Projected from a reference pathway through KEGG orthologs, so not all of it need apply to this organism.

[Genes]
- LV469_07410: DNA-3-methyladenine glycosylase [K03660; EC 3.2.2.-, 4.2.99.18]
- nth (LV469_05435): endonuclease III [K10773; EC 3.2.2.-, 4.2.99.18]
- LV469_05570: uracil-DNA glycosylase [K03648; EC 3.2.2.27]
- LV469_04025: exodeoxyribonuclease III [K01142; EC 3.1.11.2]
- polA (LV469_03435): DNA polymerase I [K02335; EC 2.7.7.7]
- recJ (LV469_02215): single-stranded-DNA-specific exonuclease RecJ [K07462; EC 3.1.-.-]
- ligA (LV469_07970): NAD-dependent DNA ligase LigA [K01972; EC 6.5.1.2]

The pathway described above: Base excision repair - Peptoniphilus sp. GNH
KEGG pathway amei03410
Class: Genetic Information Processing > Replication and repair
